GCF_000203855.3_ASM20385v3_genomic (zimmmermann-kogadeeva-group/GEMsembler): starch degradation III
Organism: an organism or community that the file does not name
9 reactions and 3 genes.

reaction | equation | compartment | EC | gene rule | PMID
rxn00778_c0: D-Ribose 1,5-phosphomutase | Ribose 1-phosphate <=> ribose-5-phosphate | cytosol | 5.4.2.2, 2.7.5.1 | NC_004567.2_697952_699523 | -
rxn02379_c0: alpha-D-Hexose 1-phosphate 1,6-phosphomutase | alpha-D-Hexose 1-phosphate <=> alpha-D-Hexose 6-phosphate | cytosol | 5.4.2.2, 2.7.5.1 | NC_004567.2_697952_699523 | -
rxn06096_c0: 1,4-alpha-D-Glucan:orthophosphate alpha-D-glucosyltransferase | Phosphate + Starch => Glucose-1-phosphate + Amylose | cytosol | 2.4.1.1 | NC_004567.2_26756_29128 | -
rxn00704_c0: alpha-D-Glucose 1-phosphate 1,6-phosphomutase | Glucose-1-phosphate <=> D-glucose-6-phosphate | cytosol | 5.4.2.2, 2.7.5.1 | NC_004567.2_697952_699523 | -
rxn10363_c0: glycogen phosphorylase | Phosphate + branching glycogen <=> Glucose-1-phosphate + glycogen(n-1)branch | cytosol | 2.4.1.1 | NC_004567.2_26756_29128 | -
rxn12204_c0: alpha-D-glucose 1,6-phosphomutase | Glucose-1-phosphate <=> beta-D-Glucose 6-phosphate | cytosol | 5.4.2.2, 2.7.5.1 | NC_004567.2_697952_699523 | -
rxn06316_c0: Cyclomaltodextrin dextrin-hydrolase (decyclizing) | H2O + Cyclomaltodextrin <=> Maltodextrin | cytosol | 3.2.1.54, 3.2.1.12, 3.2.1.13 | NC_004567.2_2450836_2449721 | -
rxn15115_c0: D-Ribose 1,5-phosphomutase | Ribose 1-phosphate <=> alpha-D-Ribose 5-phosphate | cytosol | 5.4.2.2, 2.7.5.1 | NC_004567.2_697952_699523 | -
rxn15594_c0: R06185 | Phosphate + Dextrin => Glucose-1-phosphate + Amylose | cytosol | 2.4.1.1 | NC_004567.2_26756_29128 | -